KBase model GCF_000325665.1: Purine metabolism
Organism: Brachyspira pilosicoli P43/6/78
45 reactions and 33 genes.
The model file names no subsystems; reactions are grouped by the subsystem or pathway that their identifiers have in BiGG, VMH, KEGG or MetaCyc, so a group may be only a fragment of its pathway.

1. ATP:AMP phosphotransferase, EC 2.7.4.3
   ATP + AMP + H+ <=> 2 ADP  (cytosol)
   Genes: BPP43_RS03040

2. 1-(5-Phospho-D-ribosyl)-5-amino-4-imidazolecarboxylate carboxy-lyase, EC 4.1.1.21
   H+ + 5'-Phosphoribosyl-4-carboxy-5-aminoimidazole => CO2 + AIR  (cytosol)
   Genes: BPP43_RS08825 or BPP43_RS08825

3. 2-(Formamido)-N1-(5-phosphoribosyl)acetamidine cyclo-ligase (ADP-forming), EC 6.3.3.1
   ATP + 5'-Phosphoribosylformylglycinamidine <=> ADP + Phosphate + H+ + AIR  (cytosol)
   Genes: BPP43_RS08545

4. 2'-Deoxyguanosine 5'-monophosphate phosphohydrolase, EC 3.1.3.5
   H2O + dGMP => Phosphate + Deoxyguanosine  (cytosol)
   Genes: BPP43_RS00170

5. dGTP triphosphohydrolase, EC 3.1.5.1
   H2O + dGTP <=> Deoxyguanosine + Triphosphate  (cytosol)
   Genes: BPP43_RS11000 and BPP43_RS11505 and BPP43_RS08790

6. Deoxyguanosine:orthophosphate ribosyltransferase, EC 2.4.2.1, 2.4.2.4
   Phosphate + Deoxyguanosine <=> Guanine + deoxyribose-1-phosphate  (cytosol)
   Genes: BPP43_RS03775

7. guanosine:phosphate alpha-D-ribosyltransferase, EC 2.4.2.1, 2.4.2.15
   Phosphate + Guanosine <=> Guanine + Ribose 1-phosphate  (cytosol)
   Genes: BPP43_RS03775

8. GMP:diphosphate 5-phospho-alpha-D-ribosyltransferase, EC 2.4.2.22, 2.4.2.7, 2.4.2.8
   PRPP + Guanine => PPi + H+ + GMP  (cytosol)
   Genes: BPP43_RS09240 or BPP43_RS05645

9. Guanosine 5'-monophosphate phosphohydrolase, EC 3.1.3.5
   H2O + GMP => Phosphate + Guanosine  (cytosol)
   Genes: BPP43_RS00170

10. ATP:GMP phosphotransferase, EC 2.7.4.8
   ATP + H+ + GMP <=> ADP + GDP  (cytosol)
   Genes: BPP43_RS03185

11. Guanine aminohydrolase, EC 3.5.4.3
   H2O + H+ + Guanine => NH3 + XAN  (cytosol)
   Genes: BPP43_RS06430

12. hypoxanthine:NAD+ oxidoreductase, EC 1.17.1.4
   H2O + NAD + HYXN <=> NADH + H+ + XAN  (cytosol)
   Genes: (BPP43_RS10845 and BPP43_RS10805) or BPP43_RS10855 or (BPP43_RS10850 and BPP43_RS10805)

13. xanthine:NAD+ oxidoreductase, EC 1.1.1.204, 1.17.1.4
   H2O + NAD + XAN => NADH + H+ + Urate  (cytosol)
   Genes: BPP43_RS10845 and BPP43_RS10850 and BPP43_RS10805 and BPP43_RS10855

14. XMP:pyrophosphate phosphoribosyltransferase, EC 2.4.2.22, 2.4.2.8
   PRPP + XAN => PPi + H+ + XMP  (cytosol)
   Genes: BPP43_RS09240 or BPP43_RS05645

15. Xanthosine-5'-phosphate:L-glutamine amido-ligase (AMP-forming), EC 6.3.5.2
   H2O + ATP + L-Glutamine + XMP => PPi + AMP + L-Glutamate + 3 H+ + GMP  (cytosol)
   Genes: BPP43_RS00845 and BPP43_RS03435

16. Xanthosine 5'-phosphate phosphohydrolase, EC 3.1.3.5
   H2O + XMP => Phosphate + Xanthosine  (cytosol)
   Genes: BPP43_RS00170

17. Xanthosine:orthophosphate ribosyltransferase, EC 2.4.2.-, 2.4.2.1
   Phosphate + Xanthosine <=> XAN + Ribose 1-phosphate  (cytosol)
   Genes: BPP43_RS03775

18. inosine:phosphate alpha-D-ribosyltransferase, EC 2.4.2.1, 2.4.2.15
   Phosphate + Inosine <=> HYXN + Ribose 1-phosphate  (cytosol)
   Genes: BPP43_RS03775

19. IMP:diphosphate phospho-D-ribosyltransferase, EC 2.4.2.8
   PRPP + HYXN => PPi + H+ + IMP  (cytosol)
   Genes: BPP43_RS09240

20. IMP:L-aspartate ligase (GDP-forming), EC 6.3.4.4
   GTP + L-Aspartate + IMP => Phosphate + GDP + 2 H+ + Adenylosuccinate  (cytosol)
   Genes: BPP43_RS09605

21. N6-(1,2-dicarboxyethyl)AMP AMP-lyase (fumarate-forming), EC 4.3.2.2
   Adenylosuccinate <=> AMP + Fumarate  (cytosol)
   Genes: BPP43_RS07940

22. 1-(5'-Phosphoribosyl)-5-amino-4-(N-succinocarboxamide)-imidazole AMP-lyase, EC 4.3.2.2
   SAICAR <=> H+ + Fumarate + AICAR  (cytosol)
   Genes: BPP43_RS07940

23. 10-Formyltetrahydrofolate:5'-phosphoribosyl-5-amino-4-imidazolecarboxamide formyltransferase, EC 2.1.2.3
   10-Formyltetrahydrofolate + AICAR <=> Tetrahydrofolate + FAICAR  (cytosol)
   Genes: BPP43_RS07755

24. 10-Formyltetrahydrofolate:5'-phosphoribosylglycinamide formyltransferase, EC 2.1.2.2
   10-Formyltetrahydrofolate + GAR <=> H+ + Tetrahydrofolate + N-Formyl-GAR  (cytosol)
   Genes: BPP43_RS08540

25. 5'-Phosphoribosylformylglycinamide:L-glutamine amido-ligase (ADP-forming), EC 6.3.5.3
   H2O + ATP + L-Glutamine + N-Formyl-GAR => ADP + Phosphate + L-Glutamate + H+ + 5'-Phosphoribosylformylglycinamidine  (cytosol)
   Genes: BPP43_RS08795

26. IMP 1,2-hydrolase (decyclizing), EC 2.1.2.3, 3.5.4.10
   H2O + IMP <=> FAICAR  (cytosol)
   Genes: BPP43_RS07755

27. Inosine 5'-monophosphate phosphohydrolase, EC 3.1.3.5, 3.1.3.99
   H2O + IMP => Phosphate + Inosine  (cytosol)
   Genes: BPP43_RS00170

28. IMP:NAD+ oxidoreductase, EC 1.1.1.205
   H2O + NAD + IMP <=> NADH + H+ + XMP  (cytosol)
   Genes: BPP43_RS00940

29. Deoxyinosine:orthophosphate ribosyltransferase, EC 2.4.2.1, 2.4.2.4
   Phosphate + Deoxyinosine <=> HYXN + deoxyribose-1-phosphate  (cytosol)
   Genes: BPP43_RS03775

30. Deoxyadenosine:orthophosphate ribosyltransferase, EC 2.4.2.1
   Phosphate + Deoxyadenosine <=> Adenine + deoxyribose-1-phosphate  (cytosol)
   Genes: BPP43_RS03775

31. Adenine aminohydrolase, EC 3.5.4.2
   H2O + H+ + Adenine => NH3 + HYXN  (cytosol)
   Genes: BPP43_RS05900

32. AMP:diphosphate phospho-D-ribosyltransferase, EC 2.4.2.7, 2.4.2.8
   PRPP + Adenine => PPi + AMP + H+  (cytosol)
   Genes: BPP43_RS10390

33. Adenosine:phosphate alpha-D-ribosyltransferase, EC 2.4.2.1
   Phosphate + Adenosine <=> Adenine + Ribose 1-phosphate  (cytosol)
   Genes: BPP43_RS03775

34. rxn04457
   5-Hydroxy-2-oxo-4-ureido-2,5-dihydro-1H-imidazole-5-carboxylate => CO2 + (R)-Allantoin  (cytosol)

35. 5-phosphoribosylamine:diphosphate phospho-alpha-D-ribosyltransferase (glutamate-amidating), EC 2.4.2.14
   H2O + L-Glutamine + PRPP => PPi + L-Glutamate + H+ + 5-Phosphoribosylamine  (cytosol)
   Genes: BPP43_RS08090

36. 5-Phospho-D-ribosylamine:glycine ligase (ADP-forming), EC 6.3.4.13
   ATP + Glycine + 5-Phosphoribosylamine => ADP + Phosphate + H+ + GAR  (cytosol)
   Genes: BPP43_RS08910

37. Adenosine 5'-monophosphate phosphohydrolase, EC 3.1.3.5
   H2O + AMP => Phosphate + Adenosine  (cytosol)
   Genes: BPP43_RS00170

38. ATP:(d)GMP phosphotransferase, EC 2.7.4.12, 2.7.4.8
   ATP + H+ + dGMP <=> ADP + dGDP  (cytosol)
   Genes: BPP43_RS03185

39. 1-(5-Phosphoribosyl)-5-amino-4-carboxyimidazole:L-aspartate ligase (ADP-forming), EC 6.3.2.6
   ATP + L-Aspartate + 5'-Phosphoribosyl-4-carboxy-5-aminoimidazole => ADP + Phosphate + H+ + SAICAR  (cytosol)
   Genes: BPP43_RS08845

40. 2'-Deoxyadenosine 5'-diphosphate:oxidized-thioredoxin 2'-oxidoreductase, EC 1.17.4.1
   ADP + trdrd => H2O + dADP + trdox  (cytosol)
   Genes: BPP43_RS00450 or BPP43_RS00445

41. ATP:dAMP phosphotransferase, EC 2.7.4.11, 2.7.4.3
   ATP + H+ + dAMP <=> ADP + dADP  (cytosol)
   Genes: BPP43_RS03040

42. ATP diphosphate-lyase (cyclizing; 3',5'-cyclic-AMP-forming), EC 4.6.1.1
   ATP => PPi + H+ + cAMP  (cytosol)
   Genes: BPP43_RS07300 or BPP43_RS07300

43. 2'-Deoxyadenosine 5'-monophosphate phosphohydrolase, EC 3.1.3.5
   H2O + dAMP => Phosphate + Deoxyadenosine  (cytosol)
   Genes: BPP43_RS00170

44. 2'-Deoxyguanosine 5'-diphosphate:oxidized-thioredoxin 2'-oxidoreductase, EC 1.17.4.1
   GDP + trdrd => H2O + dGDP + trdox  (cytosol)
   Genes: BPP43_RS00450 or BPP43_RS00445

45. ATP:carbamate phosphotransferase, EC 2.7.2.2
   ATP + CO2 + NH3 <=> ADP + 2 H+ + Carbamoylphosphate  (cytosol)
   Genes: BPP43_RS10840